Pathway: Riboflavin metabolism - Citrobacter sp. Y3
KEGG pathway ciy00740
Organism: Citrobacter sp. Y3 (Prokaryotes > Bacteria > Enterobacteria > Citrobacter)
Projected from a reference pathway through KEGG orthologs, so not all of it need apply to this organism.
Only part of this genome's gene assignments is listed here.
Class: Metabolism > Metabolism of cofactors and vitamins

[Riboflavin biosynthesis, plants and bacteria, GTP => riboflavin/FMN/FAD (module M00125, complete in this genome)]
1. GTP => 2,5-Diamino-6-(5-phospho-D-ribosylamino)pyrimidin-4(3H)-one. GTP + 4 H2O <=> Formate + 2,5-Diamino-6-(5-phospho-D-ribosylamino)pyrimidin-4(3H)-one + 2 Orthophosphate (R00425, EC 3.5.4.25). Catalysed by GTP cyclohydrolase II: ribA (HAP28_12940).
2. 2,5-Diamino-6-(5-phospho-D-ribosylamino)pyrimidin-4(3H)-one => 5-Amino-6-(5'-phosphoribosylamino)uracil. 2,5-Diamino-6-(5-phospho-D-ribosylamino)pyrimidin-4(3H)-one + H2O <=> 5-Amino-6-(5'-phosphoribosylamino)uracil + Ammonia (R03459, EC 3.5.4.26). Catalysed by diaminohydroxyphosphoribosylaminopyrimidine deaminase / 5-amino-6-(5-phosphoribosylamino)uracil reductase: ribD (HAP28_06695).
3. 5-Amino-6-(5'-phosphoribosylamino)uracil => 5-Amino-6-(5'-phospho-D-ribitylamino)uracil. 5-Amino-6-(5'-phospho-D-ribitylamino)uracil + NADP+ <=> 5-Amino-6-(5'-phosphoribosylamino)uracil + NADPH + H+ (R03458, EC 1.1.1.193). Catalysed by diaminohydroxyphosphoribosylaminopyrimidine deaminase / 5-amino-6-(5-phosphoribosylamino)uracil reductase: ribD.
4. 5-Amino-6-(5'-phospho-D-ribitylamino)uracil => 5-Amino-6-(1-D-ribitylamino)uracil. 5-Amino-6-(5'-phospho-D-ribitylamino)uracil + H2O <=> 5-Amino-6-(1-D-ribitylamino)uracil + Orthophosphate (R07280, EC 3.1.3.104). Catalysed by FMN hydrolase / 5-amino-6-(5-phospho-D-ribitylamino)uracil phosphatase: yigB (HAP28_24780).
5. New starting compound: D-Ribulose 5-phosphate => L-3,4-Dihydroxybutan-2-one 4-phosphate. D-Ribulose 5-phosphate <=> L-3,4-Dihydroxybutan-2-one 4-phosphate + Formate (R07281, EC 4.1.99.12). Catalysed by 3,4-dihydroxy 2-butanone 4-phosphate synthase: ribB (HAP28_03850).
6. 5-Amino-6-(1-D-ribitylamino)uracil + L-3,4-Dihydroxybutan-2-one 4-phosphate => 6,7-Dimethyl-8-(D-ribityl)lumazine. 5-Amino-6-(1-D-ribitylamino)uracil + L-3,4-Dihydroxybutan-2-one 4-phosphate <=> 6,7-Dimethyl-8-(D-ribityl)lumazine + 2 H2O + Orthophosphate (R04457, EC 2.5.1.78). Catalysed by 6,7-dimethyl-8-ribityllumazine synthase: ribE (HAP28_06700).
7. 6,7-Dimethyl-8-(D-ribityl)lumazine => Riboflavin. Reaction R00066.
8. Riboflavin => FMN. Reaction R00549.
9. FMN => FAD. Reaction R00161.

[Further reactions]
- FMN => Riboflavin. FMN + H2O <=> Riboflavin + Orthophosphate (R00548, EC 3.1.3.102, 3.1.3.2). Catalysed by acid phosphatase (class B): aphA (HAP28_23120); FMN hydrolase / 5-amino-6-(5-phospho-D-ribitylamino)uracil phosphatase: yigB.
- Riboflavin => Reduced riboflavin. Reduced riboflavin + NADP+ <=> Riboflavin + NADPH + H+ (R05707, EC 1.5.1.41). Catalysed by NAD(P)H-flavin reductase: fre (HAP28_24650).
- FMN => Reduced FMN. Reduced FMN + NAD+ <=> FMN + NADH + H+ (R05705, EC 1.5.1.41). Catalysed by NAD(P)H-flavin reductase: fre.
- FMN => Reduced FMN. Reduced FMN + NADP+ <=> FMN + NADPH + H+ (R05706, EC 1.5.1.38). Catalysed by FMN reductase: ssuE (HAP28_09350).
- Riboflavin => Reduced riboflavin. Reduced riboflavin + NAD+ <=> Riboflavin + NADH + H+ (R09750, EC 1.5.1.41). Catalysed by NAD(P)H-flavin reductase: fre.
- Dimethylallyl diphosphate => Dimethylallyl phosphate. Dimethylallyl diphosphate + H2O <=> Dimethylallyl phosphate + Orthophosphate (R12896, EC 3.6.1.-). Catalysed by ADP-ribose diphosphatase: nudF (HAP28_03885).
- Prenol => Dimethylallyl phosphate. Prenol + ATP <=> Dimethylallyl phosphate + ADP (R12897, EC 2.7.1.-). Catalysed by hydroxyethylthiazole kinase: thiM (HAP28_16430).

[Modules complete in this genome]
- Riboflavin biosynthesis, plants and bacteria, GTP => riboflavin/FMN/FAD (M00125)
